Automatically generated from KEGG database (eljungqvist/eciGEL): Arginine and proline metabolism
Organism: an organism or community that the file does not name
41 reactions and 16 genes.

reaction | equation | compartment | EC | gene rule | PMID
R01152: N-Carbamoylputrescine amidohydrolase | H2O + H+ + N-Carbamoylputrescine => CO2 + Ammonia + Putrescine | cytosol | 3.5.1.53 | IB49_15035 | -
R01155: putrescine:2-oxoglutarate aminotransferase | 2-Oxoglutarate + Putrescine => L-Glutamate + 4-Aminobutyraldehyde | cytosol | 2.6.1.29, 2.6.1.82 | IB49_11235 | -
R00667_REV: L-Ornithine:2-oxo-acid aminotransferase (reversible) | L-Glutamate + L-Glutamate 5-semialdehyde => 2-Oxoglutarate + L-Ornithine | cytosol | 2.6.1.13 | IB49_11235 | -
R00667: L-Ornithine:2-oxo-acid aminotransferase | 2-Oxoglutarate + L-Ornithine => L-Glutamate + L-Glutamate 5-semialdehyde | cytosol | 2.6.1.13 | IB49_11235 | -
R01155_REV: putrescine:2-oxoglutarate aminotransferase (reversible) | L-Glutamate + 4-Aminobutyraldehyde => 2-Oxoglutarate + Putrescine | cytosol | 2.6.1.29, 2.6.1.82 | IB49_11235 | -
R05052_EXP_1: L-erythro-4-hydroxyglutamate:2-oxoglutarate aminotransferase | 2-Oxoglutarate + L-erythro-4-Hydroxyglutamate => L-Glutamate + (4R)-4-Hydroxy-2-oxoglutarate | cytosol | 2.6.1.1, 2.6.1.23 | IB49_02630 | -
R05052_REV_EXP_1: L-erythro-4-hydroxyglutamate:2-oxoglutarate aminotransferase (reversible) | L-Glutamate + (4R)-4-Hydroxy-2-oxoglutarate => 2-Oxoglutarate + L-erythro-4-Hydroxyglutamate | cytosol | 2.6.1.1, 2.6.1.23 | IB49_02630 | -
R05052_EXP_2: L-erythro-4-hydroxyglutamate:2-oxoglutarate aminotransferase | 2-Oxoglutarate + L-erythro-4-Hydroxyglutamate => L-Glutamate + (4R)-4-Hydroxy-2-oxoglutarate | cytosol | 2.6.1.1, 2.6.1.23 | IB49_06635 | -
R05052_REV_EXP_2: L-erythro-4-hydroxyglutamate:2-oxoglutarate aminotransferase (reversible) | L-Glutamate + (4R)-4-Hydroxy-2-oxoglutarate => 2-Oxoglutarate + L-erythro-4-Hydroxyglutamate | cytosol | 2.6.1.1, 2.6.1.23 | IB49_06635 | -
R04445_REV: L-1-pyrroline-3-hydroxy-5-carboxylate:NADP+ oxidoreductase (reversible) | NADPH + H+ + L-erythro-4-Hydroxyglutamate => 2 H2O + NADP+ + L-1-Pyrroline-3-hydroxy-5-carboxylate | cytosol | 1.2.1.88 | IB49_11230 | -
R03293_REV: trans-4-Hydroxy-L-proline:NADP+ 5-oxidoreductase (reversible) | NADPH + 2 H+ + L-1-Pyrroline-3-hydroxy-5-carboxylate => NADP+ + Hydroxyproline | cytosol | 1.5.1.2 | IB49_03455 | -
R03293: trans-4-Hydroxy-L-proline:NADP+ 5-oxidoreductase | NADP+ + Hydroxyproline => NADPH + 2 H+ + L-1-Pyrroline-3-hydroxy-5-carboxylate | cytosol | 1.5.1.2 | IB49_03455 | -
R04445: L-1-pyrroline-3-hydroxy-5-carboxylate:NADP+ oxidoreductase | 2 H2O + NADP+ + L-1-Pyrroline-3-hydroxy-5-carboxylate => NADPH + H+ + L-erythro-4-Hydroxyglutamate | cytosol | 1.2.1.88 | IB49_11230 | -
R05053_REV: D-aspartate:2-oxoglutarate aminotransferase (reversible) | Oxaloacetate + L-erythro-4-Hydroxyglutamate => D-Aspartate + (4R)-4-Hydroxy-2-oxoglutarate | cytosol | 2.6.1.21 | IB49_05190 | -
R05053: D-aspartate:2-oxoglutarate aminotransferase | D-Aspartate + (4R)-4-Hydroxy-2-oxoglutarate => Oxaloacetate + L-erythro-4-Hydroxyglutamate | cytosol | 2.6.1.21 | IB49_05190 | -
R07414: glutamate putrescine ligase | ATP + L-Glutamate + Putrescine => ADP + Orthophosphate + H+ + gamma-L-Glutamylputrescine | cytosol | 6.3.1.11 | IB49_16875 | -
R00245: L-glutamate gamma-semialdehyde:NAD+ oxidoreductase | H2O + NAD+ + L-Glutamate 5-semialdehyde => NADH + L-Glutamate + 2 H+ | cytosol | 1.2.1.88 | IB49_11230 | -
R00671: L-ornithine ammonia-lyase (cyclizing; L-proline-forming) | L-Ornithine => Ammonia + H+ + L-Proline | cytosol | 4.3.1.12 | IB49_14860 | -
R01249_REV: L-proline:NADP+ 2-oxidoreductase (reversible) | NADP+ + L-Proline => NADPH + H+ + 1-Pyrroline-2-carboxylate | cytosol | 1.5.1.1, 1.5.1.21, 1.5.1.49 | IB49_14860 | -
R01249: L-proline:NADP+ 2-oxidoreductase | NADPH + H+ + 1-Pyrroline-2-carboxylate => NADP+ + L-Proline | cytosol | 1.5.1.1, 1.5.1.21, 1.5.1.49 | IB49_14860 | -
R01251: L-Proline:NADP+ 5-oxidoreductase | NADP+ + L-Proline => NADPH + 2 H+ + (S)-1-Pyrroline-5-carboxylate | cytosol | 1.5.1.2 | IB49_03455 | -
R01251_REV: L-Proline:NADP+ 5-oxidoreductase (reversible) | NADPH + 2 H+ + (S)-1-Pyrroline-5-carboxylate => NADP+ + L-Proline | cytosol | 1.5.1.2 | IB49_03455 | -
R01986: 4-Aminobutyraldehyde:NAD+ oxidoreductase | H2O + NADP+ + 4-Aminobutyraldehyde => NADPH + 2 H+ + 4-Aminobutanoate | cytosol | 1.2.1.3 | IB49_05715 | -
R03177: 4-Guanidinobutanal:NAD+ 1-oxidoreductase | H2O + NAD+ + 4-Guanidinobutanal => NADH + 2 H+ + 4-Guanidinobutanoate | cytosol | 1.2.1.54 | IB49_05715 | -
R01990: 4-Guanidinobutanoate amidinohydrolase | H2O + 4-Guanidinobutanoate => Urea + 4-Aminobutanoate | cytosol | 3.5.3.7 | IB49_09575 | -
R03180_EXP_1: 4-Guanidinobutanamide amidohydrolase | H2O + 4-Guanidinobutanamide => Ammonia + H+ + 4-Guanidinobutanoate | cytosol | 3.5.1.4 | IB49_11830 | -
R03180_EXP_2: 4-Guanidinobutanamide amidohydrolase | H2O + 4-Guanidinobutanamide => Ammonia + H+ + 4-Guanidinobutanoate | cytosol | 3.5.1.4 | IB49_03125 | -
R05049: N-succinyl-L-glutamate 5-semialdehyde:NAD+ oxidoreductase | H2O + NAD+ + N-Succinyl-L-glutamate 5-semialdehyde => NADH + 2 H+ + N-Succinyl-L-glutamate | cytosol | 1.2.1.71 | IB49_11230 | -
R05050: N4-Acetylaminobutanal:NAD+ oxidoreductase | H2O + NAD+ + N4-Acetylaminobutanal => NADH + 2 H+ + 4-Acetamidobutanoate | cytosol | 1.2.1.3 | IB49_05715 | -
R05051: L-erythro-4-Hydroxyglutamate:NAD+ oxidoreductase | H2O + NAD+ + L-4-Hydroxyglutamate semialdehyde => NADH + 2 H+ + L-erythro-4-Hydroxyglutamate | cytosol | 1.2.1.88 | IB49_11230 | -
R07418: 4-(gamma-L-glutamylamino)butanal:NADP+ oxidoreductase | H2O + NADP+ + gamma-Glutamyl-gamma-aminobutyraldehyde => NADPH + 2 H+ + 4-(L-gamma-Glutamylamino)butanoate | cytosol | 1.2.1.99 | IB49_05715 | -
R00566: L-arginine carboxy-lyase (agmatine-forming) | L-Arginine + H+ => CO2 + Agmatine | cytosol | 4.1.1.19 | IB49_15600 | -
R01157: Agmatine amidinohydrolase | H2O + Agmatine => Urea + Putrescine | cytosol | 3.5.3.11 | IB49_09575 | -
R02280: 1-pyrroline-4-hydroxy-2-carboxylate aminohydrolase (decyclizing) | H2O + 1-Pyrroline-4-hydroxy-2-carboxylate => Ammonia + 2,5-Dioxopentanoate | cytosol | 3.5.4.22 | IB49_16620 | -
R02280_REV: 1-pyrroline-4-hydroxy-2-carboxylate aminohydrolase (decyclizing) (reversible) | Ammonia + 2,5-Dioxopentanoate => H2O + 1-Pyrroline-4-hydroxy-2-carboxylate | cytosol | 3.5.4.22 | IB49_16620 | -
R08197: L-arginine:pyruvate aminotransferase | Pyruvate + L-Arginine => L-Alanine + 5-Guanidino-2-oxopentanoate | cytosol | 2.6.1.84 | IB49_06635 | -
R08197_REV: L-arginine:pyruvate aminotransferase (reversible) | L-Alanine + 5-Guanidino-2-oxopentanoate => Pyruvate + L-Arginine | cytosol | 2.6.1.84 | IB49_06635 | -
R11712 | 2 Oxygen + 2 L-Arginine + 2 Reduced flavodoxin => 2 H2O + 2 Oxidized flavodoxin + 2 N(omega)-Hydroxyarginine | cytosol | 1.14.14.47 | IB49_00320 | -
R11712_REV: (reversible) | 2 H2O + 2 Oxidized flavodoxin + 2 N(omega)-Hydroxyarginine => 2 Oxygen + 2 L-Arginine + 2 Reduced flavodoxin | cytosol | 1.14.14.47 | IB49_00320 | -
R11713 | 2 Oxygen + Reduced flavodoxin + 2 N(omega)-Hydroxyarginine => 2 H2O + 2 H+ + 2 L-Citrulline + 2 Nitric oxide + Oxidized flavodoxin | cytosol | 1.14.14.47 | IB49_00320 | -
R11713_REV: (reversible) | 2 H2O + 2 H+ + 2 L-Citrulline + 2 Nitric oxide + Oxidized flavodoxin => 2 Oxygen + Reduced flavodoxin + 2 N(omega)-Hydroxyarginine | cytosol | 1.14.14.47 | IB49_00320 | -

Genes: IB49_11230, IB49_15600, IB49_11235, IB49_14860, IB49_15035, IB49_09575, IB49_03455, IB49_05715, IB49_16620, IB49_11830, IB49_03125, IB49_02630, IB49_06635, IB49_05190, IB49_16875, IB49_00320